Exchange and demand reactions in Lacticaseibacillus casei
Subsystem of Lactobacillus casei A2-362 (Tjmoutinho/Lactobacillus), a genome-scale metabolic model of Lacticaseibacillus casei. It holds 107 reactions.

Boundary reactions, extracellular, both ways: H+; L-methionine R-oxide; Pb; Glycine; L-alanylglycine; ala-L-Thr-L; ala-L-glu-L; Salicin; Cd2+; GLUM; D-Fructose; Glycerol-3-phosphate; H2O; Cu2+; D-Mannitol; Cys-Gly; GLCN; NH3; hexanesulfonate; Fe2+; Maltose; Glycerol; Gly-Met; Phosphate; L-Methionine; Choline sulfate; Zn2+; Choline; ala-L-asp-L; Sucrose; Melibiose; ethanesulfonate; Dulcose; Taurine; 2-keto-3-deoxygluconate; Gly-Phe; D-Serine; L-Serine; Xylose; D-Methionine; N-Acetyl-D-glucosamine; Butyro-betaine; Gly-Cys; Ursin; XAN; Gly-Gln; Riboflavin; Amylotriose; Sorbitol; D-Alanine; Mg; D-Mannose; Thyminose; Isethionate; butanesulfonate; L-Lysine; BET; Gly-Tyr; fe3; Na+; Mn2+; Co2+; ARSENOBETAINE; L-Methionine S-oxide; Hg2+; Ala-Leu; L-Cysteate; gly-asp-L; D-Glucose; MOPS; TRHL; D-Ribose; crotonobetaine; Sulfoacetate; gly-pro-L; Maltohexaose; Gly-Leu; BIOT; O2; gly-glu-L; methanesulfonate; Ala-Gln; Uracil; L-Glutamine; met-L-ala-L; gly-asn-L; K+; Ala-His; Thiamin; CELB; L-Inositol; CO2; ocdca; L-Arginine; Heme; Spermidine; L-Valine; PAN; Nicotinamide ribonucleotide; Folate; Sulfate; Cl-; L-Tryptophan; L-Isoleucine; Ca2+; Menaquinone 7.

Boundary reactions, cytosol, both ways: Biomass.